L-aspartate biosynthesis in an organism or community that the file does not name
Subsystem of B_thetaiotaomicron_VPI5482 (cumbof/muODE), a genome-scale metabolic model of an organism or community that the file does not name. It holds 7 reactions and 4 genes.

1. L-Aspartate:2-oxoglutarate aminotransferase (rxn00260_c0), EC 2.6.1.1, 2.6.1.57, 2.6.1.27
   2-Oxoglutarate + L-Aspartate <=> L-Glutamate + Oxaloacetate  (cytosol)
   Genes: NC_004663_1_2474 or NC_004663_1_3461 or NC_004663_1_3813 or NC_004663_1_754
   KEGG R00355; MetaNetX MNXR96079

2. L-Phenylalanine:2-oxoglutarate aminotransferase (rxn00493_c0), EC 2.6.1.1, 2.6.1.57, 2.6.1.27
   2-Oxoglutarate + L-Phenylalanine <=> L-Glutamate + Phenylpyruvate  (cytosol)
   Genes: NC_004663_1_2474 or NC_004663_1_3461 or NC_004663_1_3813 or NC_004663_1_754
   MetaNetX MNXR102631

3. L-Tyrosine:2-oxoglutarate aminotransferase (rxn00527_c0), EC 2.6.1.1, 2.6.1.57, 2.6.1.27
   2-Oxoglutarate + L-Tyrosine <=> L-Glutamate + p-hydroxyphenylpyruvate  (cytosol)
   Genes: NC_004663_1_2474 or NC_004663_1_3461 or NC_004663_1_3813 or NC_004663_1_754
   KEGG R00734; MetaNetX MNXR105000

4. L-Cysteine:2-oxoglutarate aminotransferase (rxn00647_c0), EC 2.6.1.1, 2.6.1.57, 2.6.1.27
   2-Oxoglutarate + L-Cysteine <=> L-Glutamate + Mercaptopyruvate  (cytosol)
   Genes: NC_004663_1_2474 or NC_004663_1_3461 or NC_004663_1_3813 or NC_004663_1_754
   KEGG R00895, R00896; MetaNetX MNXR96990

5. L-Cysteate:2-oxoglutarate aminotransferase (rxn01757_c0), EC 2.6.1.1, 2.6.1.57, 2.6.1.27
   2-Oxoglutarate + L-Cysteate <=> L-Glutamate + 3-Sulfopyruvate  (cytosol)
   Genes: NC_004663_1_2474 or NC_004663_1_3461 or NC_004663_1_3813 or NC_004663_1_754
   KEGG R02433; MetaNetX MNXR95161

6. 3-Sulfino-L-alanine:2-oxoglutarate aminotransferase (rxn01906_c0), EC 2.6.1.1, 2.6.1.57, 2.6.1.27
   2-Oxoglutarate + 3-Sulfinoalanine <=> L-Glutamate + 3-Sulfinopyruvate  (cytosol)
   Genes: NC_004663_1_2474 or NC_004663_1_3461 or NC_004663_1_3813 or NC_004663_1_754
   KEGG R02619; MetaNetX MNXR107620

7. L-erythro-4-Hydroxyglutamate:2-oxoglutarate aminotransferase (rxn15507_c0), EC 2.6.1.1, 2.6.1.57, 2.6.1.27
   2-Oxoglutarate + (2S,4R)-2-amino-4-hydroxypentanedioate <=> L-Glutamate + (2R)-2-hydroxy-4-oxopentanedioate  (cytosol)
   Genes: NC_004663_1_2474 or NC_004663_1_3461 or NC_004663_1_3813 or NC_004663_1_754